Lactobacillus curvatus strain WiKim52 (Tjmoutinho/Lactobacillus): Ubiquinone and other terpenoid-quinone biosynthesis
Organism: Latilactobacillus curvatus
6 reactions.
The model file names no subsystems; reactions are grouped by the subsystem or pathway that their identifiers have in BiGG, VMH, KEGG or MetaCyc, so a group may be only a fragment of its pathway.

1. rxn03397_c, EC 2.1.1.201
   S-Adenosyl-L-methionine + 2-Octaprenyl-6-methoxy-1,4-benzoquinone -> S-Adenosyl-homocysteine + H+ + 2-Octaprenyl-3-methyl-6-methoxy-1,4-benzoquinone  (cytosol)

2. 2-Octaprenyl-3-methyl-6-methoxy-1,4-benzoquinone ,NADPH2:oxygen oxidoreductase, EC 1.14.13.-
   NADPH + O2 + H+ + 2-Octaprenyl-3-methyl-6-methoxy-1,4-benzoquinone -> H2O + NADP + 2-Octaprenyl-3-methyl-5-hydroxy-6-methoxy-1,4-benzoquinone  (cytosol)

3. 3-demethylubiquinone-9 3-o-methyltransferase, EC 2.1.1.64
   S-Adenosyl-L-methionine + 2-Octaprenyl-3-methyl-5-hydroxy-6-methoxy-1,4-benzoquinone -> S-Adenosyl-homocysteine + H+ + Ubiquinone-8  (cytosol)

4. S-adenosyl-L-methionine:3-(all-trans-octaprenyl)benzene-1,2-diol 2-O-methyltransferase, EC 2.1.1.222
   S-Adenosyl-L-methionine + 2-Octaprenyl-6-hydroxyphenol -> S-Adenosyl-homocysteine + H+ + 2-Octaprenyl-6-methoxyphenol  (cytosol)

5. all-trans-octaprenyl-diphosphate:4-hydroxybenzoate 3-octaprenyltransferase, EC 2.5.1.-, 2.5.1.39
   4-Hydroxybenzoate + Farnesylfarnesylgeraniol -> PPi + H+ + 3-Octaprenyl-4-hydroxybenzoate  (cytosol)

6. 3-octaprenyl-4-hydroxybenzoate carboxy-lyase, EC 4.1.1.-
   H+ + 3-Octaprenyl-4-hydroxybenzoate -> CO2 + 2-Octaprenylphenol  (cytosol)